Isoquinoline alkaloid biosynthesis in Bacillus anthracis str. Ames
Subsystem of Path2Models BMID000000140675, a genome-scale metabolic model of Bacillus anthracis str. Ames. It holds 3 reactions and 5 genes.
The model assigns no subsystems; reactions are grouped by the KEGG pathway of their KEGG reaction, so a group may be only a fragment of its pathway. Arrows are two-way because the pipeline did not curate directions.

reaction | equation | compartment | EC | gene rule | PMID
4-(2-Aminoethyl)-1,2-benzenediol:oxygen oxidoreductase(deaminating)(flavin-containing) | H2O + dopamine + dioxygen <-> 3,4-dihydroxyphenylacetaldehyde + NH4(+) + hydrogen peroxide | intracellular | 1.4.3.21, 1.4.3.4, 1.4.3.6, 1.4.9.2 | BA_1924 or BA_2018 | -
L-Tyrosine:oxygen oxidoreductase (deaminating) | H(+) + H2O + dioxygen + L-tyrosine zwitterion <-> H(+) + NH4(+) + 3-(4-hydroxyphenyl)pyruvate + hydrogen peroxide | intracellular | 1.4.3.2 | BA_1539 or BA_1568 or BA_2955 | -
L-tyrosine:2-oxoglutarate aminotransferase | 2-oxoglutarate + L-tyrosine zwitterion <-> 3-(4-hydroxyphenyl)pyruvate + L-glutamate | intracellular | 2.6.1.1, 2.6.1.5, 2.6.1.57, 2.6.1.9 | BA_1568 or BA_1539 or BA_2955 | -

Genes: BA_1924, BA_2018, BA_1568, BA_1539, BA_2955